One subsystem of Phenylobacterium-zucineum (paromita98/RECONSTRUCTION-OF-GENOME-SCALE-METABOLIC-MODEL), a genome-scale metabolic model of Phenylobacterium zucineum: 6 reactions and 4 genes.

1. N6-(L-1,3-Dicarboxypropyl)-L-lysine:NADP+ oxidoreductase (L-lysine-forming), EC 1.5.1.8
   H2O + NADP + Saccharopine <-> H+ + 2-Oxoglutarate + NADPH + L-Lysine  (cytosol)

2. L-2-Aminoadipate:2-oxoglutarate aminotransferase, EC 2.6.1.39
   2-Oxoglutarate + L-2-Aminoadipate <-> L-Glutamate + 2-Oxoadipate  (cytosol)
   Genes: NC_011144_1_2597668_2598834

3. N6-(L-1,3-Dicarboxypropyl)-L-lysine:NAD+ oxidoreductase, EC 1.5.1.9
   H2O + NAD + Saccharopine <-> H+ + NADH + L-Glutamate + 2-Aminoadipate 6-semialdehyde  (cytosol)
   Genes: NC_011144_1_1197500_1198675

4. L-2-Aminoadipate-6-semialdehyde:NAD+ 6-oxidoreductase, EC 1.2.1.31
   H2O + NAD + 2-Aminoadipate 6-semialdehyde <-> 2 H+ + NADH + L-2-Aminoadipate  (cytosol)
   Genes: NC_011144_1_2382264_2383709 or NC_011144_1_3468647_3470119

5. L-2-Aminoadipate-6-semialdehyde:NADP+ 6-oxidoreductase, EC 1.2.1.31
   H2O + NADP + 2-Aminoadipate 6-semialdehyde <-> 2 H+ + NADPH + L-2-Aminoadipate  (cytosol)
   Genes: NC_011144_1_2382264_2383709 or NC_011144_1_3468647_3470119

6. L-2-Aminoadipate-6-semialdehyde:NAD(P)+ 6-oxidoreductase, EC 1.2.1.31
   PPi + alpha-Aminoadipoyl-C6-AMP -> ATP + L-2-Aminoadipate  (cytosol)
   Genes: NC_011144_1_2382264_2383709 or NC_011144_1_3468647_3470119

Subsystem: L-lysine degradation XI (mammalian)